Biosynthesis of amino acids - Akkermansia muciniphila
KEGG pathway amu01230
Organism: Akkermansia muciniphila (Prokaryotes > Bacteria > Verrucomicrobiota > Akkermansia)
Projected from a reference pathway through KEGG orthologs, so not all of it need apply to this organism.
Class: Pathway map

Valine/isoleucine biosynthesis, pyruvate => valine / 2-oxobutanoate => isoleucine (module M00019, complete in this genome):
(1) Pyruvate => (S)-2-Acetolactate. (S)-2-Acetolactate + CO2 <=> 2 Pyruvate (R00226, EC 2.2.1.6). Catalysed by acetolactate synthase I/II/III large subunit: Amuc_1650; acetolactate synthase I/III small subunit: Amuc_0809.
(2) (S)-2-Acetolactate <=> 3-Hydroxy-3-methyl-2-oxobutanoic acid (R05071, EC 1.1.1.86). Catalysed by ketol-acid reductoisomerase: Amuc_1178.
(3) 3-Hydroxy-3-methyl-2-oxobutanoic acid => (R)-2,3-Dihydroxy-3-methylbutanoate. (R)-2,3-Dihydroxy-3-methylbutanoate + NADP+ <=> 3-Hydroxy-3-methyl-2-oxobutanoic acid + NADPH + H+ (R04440, EC 1.1.1.86). Catalysed by ketol-acid reductoisomerase: Amuc_1178.
* Alternative to steps 2-3: (S)-2-Acetolactate => (R)-2,3-Dihydroxy-3-methylbutanoate. (R)-2,3-Dihydroxy-3-methylbutanoate + NADP+ <=> (S)-2-Acetolactate + NADPH + H+ (R04439, EC 1.1.1.86). Catalysed by ketol-acid reductoisomerase: Amuc_1178.
(4) (R)-2,3-Dihydroxy-3-methylbutanoate => 3-Methyl-2-oxobutanoic acid. (R)-2,3-Dihydroxy-3-methylbutanoate <=> 3-Methyl-2-oxobutanoic acid + H2O (R04441, EC 4.2.1.9). Catalysed by dihydroxy-acid dehydratase: Amuc_1111.
(5) 3-Methyl-2-oxobutanoic acid <=> L-Valine. L-Valine + 2-Oxoglutarate <=> 3-Methyl-2-oxobutanoic acid + L-Glutamate (R01214, EC 2.6.1.42). Catalysed by branched-chain amino acid aminotransferase: Amuc_0723.
(6) New starting compound: 2-Oxobutanoate => (S)-2-Aceto-2-hydroxybutanoate. Pyruvate + 2-Oxobutanoate <=> (S)-2-Aceto-2-hydroxybutanoate + CO2 (R08648, EC 2.2.1.6). Catalysed by acetolactate synthase I/II/III large subunit: Amuc_1650; acetolactate synthase I/III small subunit: Amuc_0809.
(7) (S)-2-Aceto-2-hydroxybutanoate <=> (R)-3-Hydroxy-3-methyl-2-oxopentanoate (R05069, EC 1.1.1.86). Catalysed by ketol-acid reductoisomerase: Amuc_1178.
(8) (R)-3-Hydroxy-3-methyl-2-oxopentanoate => (R)-2,3-Dihydroxy-3-methylpentanoate. (R)-2,3-Dihydroxy-3-methylpentanoate + NADP+ <=> (R)-3-Hydroxy-3-methyl-2-oxopentanoate + NADPH + H+ (R05068, EC 1.1.1.86). Catalysed by ketol-acid reductoisomerase: Amuc_1178.
(9) (R)-2,3-Dihydroxy-3-methylpentanoate => (S)-3-Methyl-2-oxopentanoic acid. (R)-2,3-Dihydroxy-3-methylpentanoate <=> (S)-3-Methyl-2-oxopentanoic acid + H2O (R05070, EC 4.2.1.9). Catalysed by dihydroxy-acid dehydratase: Amuc_1111.
(10) (S)-3-Methyl-2-oxopentanoic acid <=> L-Isoleucine. L-Isoleucine + 2-Oxoglutarate <=> (S)-3-Methyl-2-oxopentanoic acid + L-Glutamate (R02199, EC 2.6.1.42). Catalysed by branched-chain amino acid aminotransferase: Amuc_0723.

Lysine biosynthesis, DAP aminotransferase pathway, aspartate => lysine (module M00527, complete in this genome):
(1) L-Aspartate => 4-Phospho-L-aspartate. ATP + L-Aspartate <=> ADP + 4-Phospho-L-aspartate (R00480, EC 2.7.2.4). Catalysed by aspartate kinase: Amuc_1965.
(2) 4-Phospho-L-aspartate => L-Aspartate 4-semialdehyde. L-Aspartate 4-semialdehyde + Orthophosphate + NADP+ <=> 4-Phospho-L-aspartate + NADPH + H+ (R02291, EC 1.2.1.11). Catalysed by aspartate-semialdehyde dehydrogenase: Amuc_1265.
(3) L-Aspartate 4-semialdehyde => (2S,4S)-4-Hydroxy-2,3,4,5-tetrahydrodipicolinate. L-Aspartate 4-semialdehyde + Pyruvate <=> (2S,4S)-4-Hydroxy-2,3,4,5-tetrahydrodipicolinate + H2O (R10147, EC 4.3.3.7). Catalysed by 4-hydroxy-tetrahydrodipicolinate synthase: Amuc_0258.
(4) (2S,4S)-4-Hydroxy-2,3,4,5-tetrahydrodipicolinate => 2,3,4,5-Tetrahydrodipicolinate. 2,3,4,5-Tetrahydrodipicolinate + NAD+ + H2O <=> (2S,4S)-4-Hydroxy-2,3,4,5-tetrahydrodipicolinate + NADH + H+ (R04198, EC 1.17.1.8). Catalysed by 4-hydroxy-tetrahydrodipicolinate reductase: Amuc_0257. Alternatively: 2,3,4,5-Tetrahydrodipicolinate + NADP+ + H2O <=> (2S,4S)-4-Hydroxy-2,3,4,5-tetrahydrodipicolinate + NADPH + H+ (R04199, EC 1.17.1.8). Catalysed by 4-hydroxy-tetrahydrodipicolinate reductase: Amuc_0257.
(5) 2,3,4,5-Tetrahydrodipicolinate => LL-2,6-Diaminoheptanedioate. LL-2,6-Diaminoheptanedioate + 2-Oxoglutarate <=> 2,3,4,5-Tetrahydrodipicolinate + L-Glutamate + H2O (R07613, EC 2.6.1.83). Catalysed by LL-diaminopimelate aminotransferase: Amuc_1185.
(6) LL-2,6-Diaminoheptanedioate <=> meso-2,6-Diaminoheptanedioate (R02735, EC 5.1.1.7). Catalysed by diaminopimelate epimerase: Amuc_0044.
(7) meso-2,6-Diaminoheptanedioate => L-Lysine. meso-2,6-Diaminoheptanedioate <=> L-Lysine + CO2 (R00451, EC 4.1.1.20). Catalysed by diaminopimelate decarboxylase: Amuc_0720.

Tryptophan biosynthesis, chorismate => tryptophan (module M00023, complete in this genome):
(1) Chorismate => Anthranilate. Chorismate + Ammonia <=> Anthranilate + Pyruvate + H2O (R00985, EC 4.1.3.27). Catalysed by anthranilate synthase component I: Amuc_1531; anthranilate synthase component II: Amuc_1950; anthranilate synthase/phosphoribosyltransferase: Amuc_1532. Alternatively: Chorismate + L-Glutamine <=> Anthranilate + Pyruvate + L-Glutamate (R00986, EC 4.1.3.27). Catalysed by anthranilate synthase component I: Amuc_1531; anthranilate synthase component II: Amuc_1950; anthranilate synthase/phosphoribosyltransferase: Amuc_1532.
(2) Anthranilate => N-(5-Phospho-D-ribosyl)anthranilate. N-(5-Phospho-D-ribosyl)anthranilate + Diphosphate <=> Anthranilate + 5-Phospho-alpha-D-ribose 1-diphosphate (R01073, EC 2.4.2.18). Catalysed by anthranilate synthase/phosphoribosyltransferase: Amuc_1532.
(3) N-(5-Phospho-D-ribosyl)anthranilate <=> 1-(2-Carboxyphenylamino)-1-deoxy-D-ribulose 5-phosphate (R03509, EC 5.3.1.24). Catalysed by phosphoribosylanthranilate isomerase: Amuc_1534.
(4) 1-(2-Carboxyphenylamino)-1-deoxy-D-ribulose 5-phosphate => Indoleglycerol phosphate. 1-(2-Carboxyphenylamino)-1-deoxy-D-ribulose 5-phosphate <=> Indoleglycerol phosphate + CO2 + H2O (R03508, EC 4.1.1.48). Catalysed by indole-3-glycerol phosphate synthase: Amuc_0552, Amuc_1533.
(5) Indoleglycerol phosphate => L-Tryptophan. L-Serine + Indoleglycerol phosphate <=> L-Tryptophan + D-Glyceraldehyde 3-phosphate + H2O (R02722, EC 4.2.1.20). Catalysed by tryptophan synthase alpha chain: Amuc_1536; tryptophan synthase beta chain: Amuc_1535, Amuc_1700.

Glycolysis, core module involving three-carbon compounds (module M00002, complete in this genome):
(1) Glycerone phosphate <=> D-Glyceraldehyde 3-phosphate. D-Glyceraldehyde 3-phosphate <=> Glycerone phosphate (R01015, EC 5.3.1.1). Catalysed by triosephosphate isomerase (TIM): Amuc_0562.
(2) D-Glyceraldehyde 3-phosphate <=> 3-Phospho-D-glyceroyl phosphate. D-Glyceraldehyde 3-phosphate + Orthophosphate + NAD+ <=> 3-Phospho-D-glyceroyl phosphate + NADH + H+ (R01061, EC 1.2.1.12). Catalysed by glyceraldehyde 3-phosphate dehydrogenase (phosphorylating): Amuc_1417.
(3) 3-Phospho-D-glyceroyl phosphate <=> 3-Phospho-D-glycerate. ATP + 3-Phospho-D-glycerate <=> ADP + 3-Phospho-D-glyceroyl phosphate (R01512, EC 2.7.2.3). Catalysed by phosphoglycerate kinase: Amuc_1418.
(4) 3-Phospho-D-glycerate <=> 2-Phospho-D-glycerate. 2-Phospho-D-glycerate <=> 3-Phospho-D-glycerate (R01518, EC 5.4.2.12). Catalysed by 2,3-bisphosphoglycerate-independent phosphoglycerate mutase: Amuc_0309.
(5) 2-Phospho-D-glycerate <=> Phosphoenolpyruvate. 2-Phospho-D-glycerate <=> Phosphoenolpyruvate + H2O (R00658, EC 4.2.1.11). Catalysed by enolase 1/2/3: Amuc_0844, Amuc_1184.
(6) Phosphoenolpyruvate => Pyruvate. ATP + Pyruvate <=> ADP + Phosphoenolpyruvate (R00200, EC 2.7.1.40). Catalysed by pyruvate kinase: Amuc_0431.

Ornithine biosynthesis, glutamate => ornithine (module M00028, complete in this genome):
(1) L-Glutamate => N-Acetyl-L-glutamate. Acetyl-CoA + L-Glutamate <=> CoA + N-Acetyl-L-glutamate (R00259, EC 2.3.1.1). Catalysed by glutamate N-acetyltransferase / amino-acid N-acetyltransferase: Amuc_1448; amino-acid N-acetyltransferase: Amuc_2178.
(2) N-Acetyl-L-glutamate => N-Acetyl-L-glutamate 5-phosphate. ATP + N-Acetyl-L-glutamate <=> ADP + N-Acetyl-L-glutamate 5-phosphate (R02649, EC 2.7.2.8). Catalysed by acetylglutamate kinase: Amuc_1203.
(3) N-Acetyl-L-glutamate 5-phosphate => N-Acetyl-L-glutamate 5-semialdehyde. N-Acetyl-L-glutamate 5-semialdehyde + Orthophosphate + NADP+ <=> N-Acetyl-L-glutamate 5-phosphate + NADPH + H+ (R03443, EC 1.2.1.38). Catalysed by N-acetyl-gamma-glutamyl-phosphate reductase: Amuc_1447.
(4) N-Acetyl-L-glutamate 5-semialdehyde => N-Acetylornithine. N-Acetylornithine + 2-Oxoglutarate <=> N-Acetyl-L-glutamate 5-semialdehyde + L-Glutamate (R02283, EC 2.6.1.11). Catalysed by acetylornithine/N-succinyldiaminopimelate aminotransferase: Amuc_0872.
(5) N-Acetylornithine => L-Ornithine. N-Acetylornithine + L-Glutamate <=> L-Ornithine + N-Acetyl-L-glutamate (R02282, EC 2.3.1.35). Catalysed by glutamate N-acetyltransferase / amino-acid N-acetyltransferase: Amuc_1448.

Citrate cycle, first carbon oxidation, oxaloacetate => 2-oxoglutarate (module M00010, complete in this genome):
(1) Oxaloacetate + Acetyl-CoA => Citrate. Citrate + CoA <=> Acetyl-CoA + H2O + Oxaloacetate (R00351, EC 2.3.3.1, 2.3.3.5). Catalysed by citrate synthase: Amuc_1572.
(2) Citrate => Isocitrate. Citrate <=> cis-Aconitate + H2O (R01325, EC 4.2.1.3). Catalysed by aconitate hydratase: Amuc_0904. Then: Isocitrate <=> cis-Aconitate + H2O (R01900, EC 4.2.1.3). Catalysed by aconitate hydratase: Amuc_0904. Alternatively: Citrate <=> Isocitrate (R01324, EC 4.2.1.3). Catalysed by aconitate hydratase: Amuc_0904.
(3) Isocitrate => 2-Oxoglutarate. Isocitrate + NADP+ <=> Oxalosuccinate + NADPH + H+ (R01899, EC 1.1.1.42). Catalysed by isocitrate dehydrogenase: Amuc_1880. Then: Oxalosuccinate <=> 2-Oxoglutarate + CO2 (R00268, EC 1.1.1.42). Catalysed by isocitrate dehydrogenase: Amuc_1880. Alternatively: Isocitrate + NADP+ <=> 2-Oxoglutarate + CO2 + NADPH + H+ (R00267, EC 1.1.1.42). Catalysed by isocitrate dehydrogenase: Amuc_1880.

Proline biosynthesis, glutamate => proline (module M00015, complete in this genome):
(1) L-Glutamate => L-Glutamyl 5-phosphate. ATP + L-Glutamate <=> ADP + L-Glutamyl 5-phosphate (R00239, EC 2.7.2.11). Catalysed by glutamate 5-kinase: Amuc_0529.
(2) L-Glutamyl 5-phosphate => L-Glutamate 5-semialdehyde. L-Glutamate 5-semialdehyde + Orthophosphate + NADP+ <=> L-Glutamyl 5-phosphate + NADPH + H+ (R03313, EC 1.2.1.41). Catalysed by glutamate-5-semialdehyde dehydrogenase: Amuc_0528.
(3) L-Glutamate 5-semialdehyde => (S)-1-Pyrroline-5-carboxylate. L-Glutamate 5-semialdehyde <=> (S)-1-Pyrroline-5-carboxylate + H2O (R03314). Non-enzymatic.
(4) (S)-1-Pyrroline-5-carboxylate => L-Proline. L-Proline + NADP+ <=> (S)-1-Pyrroline-5-carboxylate + NADPH + H+ (R01251, EC 1.5.1.2). Catalysed by pyrroline-5-carboxylate reductase: Amuc_1990.

Arginine biosynthesis, ornithine => arginine (module M00844, complete in this genome):
(1) Carbamoyl phosphate + L-Ornithine => L-Citrulline. Carbamoyl phosphate + L-Ornithine <=> Orthophosphate + L-Citrulline (R01398, EC 2.1.3.3). Catalysed by ornithine carbamoyltransferase: Amuc_1754.
(2) L-Citrulline + L-Aspartate => N-(L-Arginino)succinate. ATP + L-Citrulline + L-Aspartate <=> AMP + Diphosphate + N-(L-Arginino)succinate (R01954, EC 6.3.4.5). Catalysed by argininosuccinate synthase: Amuc_0559.
(3) N-(L-Arginino)succinate => L-Arginine + Fumarate. N-(L-Arginino)succinate <=> Fumarate + L-Arginine (R01086, EC 4.3.2.1). Catalysed by argininosuccinate lyase: Amuc_0841.

Cysteine biosynthesis, serine => cysteine (module M00021, complete in this genome):
(1) L-Serine => O-Acetyl-L-serine. L-Serine + Acetyl-CoA <=> O-Acetyl-L-serine + CoA (R00586, EC 2.3.1.30). Catalysed by serine O-acetyltransferase: Amuc_0527.
(2) O-Acetyl-L-serine + Hydrogen sulfide => L-Cysteine. O-Acetyl-L-serine + Hydrogen sulfide <=> L-Cysteine + Acetate (R00897, EC 2.5.1.47). Catalysed by cysteine synthase: Amuc_1301, Amuc_2014.

Histidine biosynthesis, PRPP => histidine (module M00026, partly present):
(1) 5-Phospho-alpha-D-ribose 1-diphosphate => 1-(5-Phospho-D-ribosyl)-ATP. 1-(5-Phospho-D-ribosyl)-ATP + Diphosphate <=> ATP + 5-Phospho-alpha-D-ribose 1-diphosphate (R01071, EC 2.4.2.17). Catalysed by ATP phosphoribosyltransferase: Amuc_1107.
(2) 1-(5-Phospho-D-ribosyl)-ATP => Phosphoribosyl-AMP. Reaction R04035. No gene is listed for this step.
(3) Phosphoribosyl-AMP => 5-(5-Phospho-D-ribosylaminoformimino)-1-(5-phosphoribosyl)-imidazole-4-carboxamide. Phosphoribosyl-AMP + H2O <=> 5-(5-Phospho-D-ribosylaminoformimino)-1-(5-phosphoribosyl)-imidazole-4-carboxamide (R04037, EC 3.5.4.19). Catalysed by phosphoribosyl-AMP cyclohydrolase: Amuc_0611.
(4) 5-(5-Phospho-D-ribosylaminoformimino)-1-(5-phosphoribosyl)-imidazole-4-carboxamide <=> N-(5'-Phospho-D-1'-ribulosylformimino)-5-amino-1-(5''-phospho-D-ribosyl)-4-imidazolecarboxamide (R04640, EC 5.3.1.16). Catalysed by phosphoribosylformimino-5-aminoimidazole carboxamide ribotide isomerase: Amuc_1457.
(5) N-(5'-Phospho-D-1'-ribulosylformimino)-5-amino-1-(5''-phospho-D-ribosyl)-4-imidazolecarboxamide => D-erythro-1-(Imidazol-4-yl)glycerol 3-phosphate. N-(5'-Phospho-D-1'-ribulosylformimino)-5-amino-1-(5''-phospho-D-ribosyl)-4-imidazolecarboxamide + L-Glutamine <=> D-erythro-1-(Imidazol-4-yl)glycerol 3-phosphate + 1-(5'-Phosphoribosyl)-5-amino-4-imidazolecarboxamide + L-Glutamate (R04558, EC 4.3.2.10). Catalysed by imidazole glycerol-phosphate synthase subunit HisF: Amuc_0804; imidazole glycerol-phosphate synthase subunit HisH: Amuc_1475.
(6) D-erythro-1-(Imidazol-4-yl)glycerol 3-phosphate => 3-(Imidazol-4-yl)-2-oxopropyl phosphate. D-erythro-1-(Imidazol-4-yl)glycerol 3-phosphate <=> 3-(Imidazol-4-yl)-2-oxopropyl phosphate + H2O (R03457, EC 4.2.1.19). Catalysed by imidazoleglycerol-phosphate dehydratase: Amuc_1474.
(7) 3-(Imidazol-4-yl)-2-oxopropyl phosphate => L-Histidinol phosphate. L-Histidinol phosphate + 2-Oxoglutarate <=> 3-(Imidazol-4-yl)-2-oxopropyl phosphate + L-Glutamate (R03243, EC 2.6.1.9). Catalysed by histidinol-phosphate aminotransferase: Amuc_2138.
(8) L-Histidinol phosphate => L-Histidinol. L-Histidinol phosphate + H2O <=> L-Histidinol + Orthophosphate (R03013, EC 3.1.3.15). Catalysed by histidinol-phosphatase (PHP family): Amuc_1427.
(9) L-Histidinol => L-Histidinal. L-Histidinol + NAD+ <=> L-Histidinal + NADH + H+ (R03012, EC 1.1.1.23). Catalysed by histidinol dehydrogenase: Amuc_1714.
(10) L-Histidinal => L-Histidine. L-Histidinal + H2O + NAD+ <=> L-Histidine + NADH + H+ (R01163, EC 1.1.1.23). Catalysed by histidinol dehydrogenase: Amuc_1714.

Methionine biosynthesis, aspartate => homoserine => methionine (module M00017, partly present):
(1) L-Aspartate => 4-Phospho-L-aspartate. Reaction R00480 (Amuc_1965), as in step 1 of module M00527.
(2) 4-Phospho-L-aspartate => L-Aspartate 4-semialdehyde. Reaction R02291 (Amuc_1265), as in step 2 of module M00527.
(3) L-Aspartate 4-semialdehyde => L-Homoserine. L-Homoserine + NAD+ <=> L-Aspartate 4-semialdehyde + NADH + H+ (R01773, EC 1.1.1.3). Catalysed by homoserine dehydrogenase: Amuc_1964. Alternatively: L-Homoserine + NADP+ <=> L-Aspartate 4-semialdehyde + NADPH + H+ (R01775, EC 1.1.1.3). Catalysed by homoserine dehydrogenase: Amuc_1964.
(4) L-Homoserine => O-Succinyl-L-homoserine. Succinyl-CoA + L-Homoserine <=> CoA + O-Succinyl-L-homoserine (R01777, EC 2.3.1.46). Catalysed by homoserine O-acetyltransferase/O-succinyltransferase: Amuc_1539.
(5) O-Succinyl-L-homoserine => L-Cystathionine. Reaction R03260. No gene is listed for this step.
(6) From the product of step 3: L-Homoserine => O-Phospho-L-homoserine. Reaction R01771. No gene is listed for this step.
(7) O-Phospho-L-homoserine => L-Cystathionine. Reaction R13363. No gene is listed for this step.
(8) L-Cystathionine => L-Homocysteine. L-Cystathionine + H2O <=> L-Homocysteine + Ammonia + Pyruvate (R01286, EC 4.4.1.13). Catalysed by cysteine-S-conjugate beta-lyase: Amuc_1798, Amuc_2102.
(9) L-Homocysteine => L-Methionine. 5-Methyltetrahydrofolate + L-Homocysteine <=> Tetrahydrofolate + L-Methionine (R00946, EC 2.1.1.13). Catalysed by 5-methyltetrahydrofolate--homocysteine methyltransferase: Amuc_1961.

Shikimate pathway, phosphoenolpyruvate + erythrose-4P => chorismate (module M00022, partly present):
(1) Phosphoenolpyruvate + D-Erythrose 4-phosphate => 2-Dehydro-3-deoxy-D-arabino-heptonate 7-phosphate. Phosphoenolpyruvate + D-Erythrose 4-phosphate + H2O <=> 2-Dehydro-3-deoxy-D-arabino-heptonate 7-phosphate + Orthophosphate (R01826, EC 2.5.1.54). Catalysed by 3-deoxy-7-phosphoheptulonate synthase: Amuc_0744.
(2) 2-Dehydro-3-deoxy-D-arabino-heptonate 7-phosphate => 3-Dehydroquinate. 2-Dehydro-3-deoxy-D-arabino-heptonate 7-phosphate <=> 3-Dehydroquinate + Orthophosphate (R03083, EC 4.2.3.4). Catalysed by 3-dehydroquinate synthase: Amuc_0671, Amuc_1218.
(3) 3-Dehydroquinate => 3-Dehydroshikimate. 3-Dehydroquinate <=> 3-Dehydroshikimate + H2O (R03084, EC 4.2.1.10). Catalysed by 3-dehydroquinate dehydratase I: Amuc_1495.
(4) 3-Dehydroshikimate => Shikimate. Reaction R02413. No gene is listed for this step.
(5) Shikimate => Shikimate 3-phosphate. ATP + Shikimate <=> ADP + Shikimate 3-phosphate (R02412, EC 2.7.1.71). Catalysed by shikimate kinase: Amuc_0270.
(6) Shikimate 3-phosphate => 5-O-(1-Carboxyvinyl)-3-phosphoshikimate. Phosphoenolpyruvate + Shikimate 3-phosphate <=> Orthophosphate + 5-O-(1-Carboxyvinyl)-3-phosphoshikimate (R03460, EC 2.5.1.19). Catalysed by 3-phosphoshikimate 1-carboxyvinyltransferase: Amuc_1894.
(7) 5-O-(1-Carboxyvinyl)-3-phosphoshikimate => Chorismate. 5-O-(1-Carboxyvinyl)-3-phosphoshikimate <=> Chorismate + Orthophosphate (R01714, EC 4.2.3.5). Catalysed by chorismate synthase: Amuc_1897.

Tyrosine biosynthesis, chorismate => HPP => tyrosine (module M00025, partly present):
(1) Chorismate <=> Prephenate (R01715, EC 5.4.99.5). Catalysed by chorismate mutase / prephenate dehydratase: Amuc_0009.
(2) Prephenate => 3-(4-Hydroxyphenyl)pyruvate. Prephenate + NAD+ <=> 3-(4-Hydroxyphenyl)pyruvate + CO2 + NADH + H+ (R01728, EC 1.3.1.12). Catalysed by prephenate dehydrogenase: Amuc_0337.
(3) 3-(4-Hydroxyphenyl)pyruvate => L-Tyrosine. L-Tyrosine + 2-Oxoglutarate <=> 3-(4-Hydroxyphenyl)pyruvate + L-Glutamate (R00734, EC 2.6.1.1, 2.6.1.9). Catalysed by aspartate aminotransferase: Amuc_1589; histidinol-phosphate aminotransferase: Amuc_2138.

Pentose phosphate pathway, non-oxidative phase, fructose-6P => ribose-5P (module M00007, partly present):
(1) D-Fructose 6-phosphate + D-Glyceraldehyde 3-phosphate <=> D-Erythrose 4-phosphate + D-Xylulose 5-phosphate (R01067, EC 2.2.1.1). Catalysed by transketolase: Amuc_0530.
(2) D-Erythrose 4-phosphate + D-Fructose 6-phosphate <=> Sedoheptulose 7-phosphate + D-Glyceraldehyde 3-phosphate. Reaction R08575. No gene is listed for this step.
(3) Sedoheptulose 7-phosphate + D-Glyceraldehyde 3-phosphate <=> D-Ribose 5-phosphate + D-Xylulose 5-phosphate (R01641, EC 2.2.1.1). Catalysed by transketolase: Amuc_0530.
(4) D-Xylulose 5-phosphate <=> D-Ribulose 5-phosphate. D-Ribulose 5-phosphate <=> D-Xylulose 5-phosphate (R01529, EC 5.1.3.1). Catalysed by ribulose-phosphate 3-epimerase: Amuc_1653.
(5) D-Ribulose 5-phosphate <=> D-Ribose 5-phosphate. Reaction R01056. No gene is listed for this step.

Isoleucine biosynthesis, pyruvate => 2-oxobutanoate (module M00535, partly present):
(1) Pyruvate => (R)-2-Methylmalate. Reaction R07399. No gene is listed for this step.
(2) (R)-2-Methylmalate => 2-Methylmaleate. (R)-2-Methylmalate <=> 2-Methylmaleate + H2O (R03896, EC 4.2.1.35). Catalysed by 3-isopropylmalate/(R)-2-methylmalate dehydratase large subunit: Amuc_0666; 3-isopropylmalate/(R)-2-methylmalate dehydratase small subunit: Amuc_0667.
(3) 2-Methylmaleate => D-erythro-3-Methylmalate. 2-Methylmaleate + H2O <=> D-erythro-3-Methylmalate (R03898, EC 4.2.1.35). Catalysed by 3-isopropylmalate/(R)-2-methylmalate dehydratase large subunit: Amuc_0666; 3-isopropylmalate/(R)-2-methylmalate dehydratase small subunit: Amuc_0667.
(4) D-erythro-3-Methylmalate => 2-Oxobutanoate. 2-Oxobutanoate + CO2 + NADH + H+ <=> D-erythro-3-Methylmalate + NAD+ (R00994, EC 1.1.1.85). Catalysed by 3-isopropylmalate dehydrogenase: Amuc_0785.

Formaldehyde assimilation, ribulose monophosphate pathway (module M00345, partly present):
(1) D-Ribulose 5-phosphate + Formaldehyde <=> D-arabino-Hex-3-ulose 6-phosphate. Reaction R05338. No gene is listed for this step.
(2) D-arabino-Hex-3-ulose 6-phosphate <=> D-Fructose 6-phosphate. Reaction R05339. No gene is listed for this step.
(3) D-Fructose 6-phosphate <=> D-Fructose 1,6-bisphosphate. ATP + D-Fructose 6-phosphate <=> ADP + D-Fructose 1,6-bisphosphate (R00756, EC 2.7.1.11). Catalysed by 6-phosphofructokinase 1: Amuc_0210; ATP-dependent phosphofructokinase / diphosphate-dependent phosphofructokinase: Amuc_1481, Amuc_1671.
(4) D-Fructose 1,6-bisphosphate <=> D-Glyceraldehyde 3-phosphate. D-Fructose 1,6-bisphosphate <=> Glycerone phosphate + D-Glyceraldehyde 3-phosphate (R01068, EC 4.1.2.13). Catalysed by fructose-bisphosphate aldolase, class II: Amuc_0721.

Further reactions:
* N-Succinyl-2-L-amino-6-oxoheptanedioate => N-Succinyl-LL-2,6-diaminoheptanedioate. N-Succinyl-LL-2,6-diaminoheptanedioate + 2-Oxoglutarate <=> N-Succinyl-2-L-amino-6-oxoheptanedioate + L-Glutamate (R04475, EC 2.6.1.17). Catalysed by acetylornithine/N-succinyldiaminopimelate aminotransferase: Amuc_0872.
* L-2-Amino-6-oxoheptanedioate => meso-2,6-Diaminoheptanedioate. meso-2,6-Diaminoheptanedioate + NADP+ + H2O <=> L-2-Amino-6-oxoheptanedioate + Ammonia + NADPH + H+ (R02755, EC 1.4.1.16). Catalysed by diaminopimelate dehydrogenase: Amuc_0581.
* L-Threonine => 2-Oxobutanoate. L-Threonine <=> 2-Oxobutanoate + Ammonia (R00996, EC 4.3.1.19). Catalysed by threonine dehydratase: Amuc_0585.
* L-Methionine => S-Adenosyl-L-methionine. Orthophosphate + Diphosphate + S-Adenosyl-L-methionine <=> ATP + L-Methionine + H2O (R00177, EC 2.5.1.6). Catalysed by S-adenosylmethionine synthetase: Amuc_1068.
* 3-Phospho-D-glycerate <=> 3-Phosphonooxypyruvate. 3-Phospho-D-glycerate + NAD+ <=> 3-Phosphonooxypyruvate + NADH + H+ (R01513, EC 1.1.1.95). Catalysed by D-3-phosphoglycerate dehydrogenase / 2-oxoglutarate reductase: Amuc_0705.
* Prephenate => Phenylpyruvate. Prephenate <=> Phenylpyruvate + H2O + CO2 (R01373, EC 4.2.1.51). Catalysed by chorismate mutase / prephenate dehydratase: Amuc_0009.
* Phenylpyruvate => L-Phenylalanine. L-Phenylalanine + 2-Oxoglutarate <=> Phenylpyruvate + L-Glutamate (R00694, EC 2.6.1.1, 2.6.1.9). Catalysed by aspartate aminotransferase: Amuc_1589; histidinol-phosphate aminotransferase: Amuc_2138.
* L-Arogenate => L-Phenylalanine. L-Arogenate <=> L-Phenylalanine + H2O + CO2 (R00691, EC 4.2.1.51). Catalysed by chorismate mutase / prephenate dehydratase: Amuc_0009.
* D-Ribose 5-phosphate => 5-Phospho-alpha-D-ribose 1-diphosphate. ATP + D-Ribose 5-phosphate <=> AMP + 5-Phospho-alpha-D-ribose 1-diphosphate (R01049, EC 2.7.6.1). Catalysed by ribose-phosphate pyrophosphokinase: Amuc_1471.
* 3-Methyl-2-oxobutanoic acid => alpha-Isopropylmalate. alpha-Isopropylmalate + CoA <=> Acetyl-CoA + 3-Methyl-2-oxobutanoic acid + H2O (R01213, EC 2.3.3.13). Catalysed by 2-isopropylmalate synthase: Amuc_0065, Amuc_2039.
* alpha-Isopropylmalate => (2R,3S)-3-Isopropylmalate. (2R,3S)-3-Isopropylmalate <=> alpha-Isopropylmalate (R10170, EC 4.2.1.33). Catalysed by 3-isopropylmalate/(R)-2-methylmalate dehydratase large subunit: Amuc_0666; 3-isopropylmalate/(R)-2-methylmalate dehydratase small subunit: Amuc_0667.
* (2R,3S)-3-Isopropylmalate => 4-Methyl-2-oxopentanoate. (2R,3S)-3-Isopropylmalate + NAD+ <=> 4-Methyl-2-oxopentanoate + CO2 + NADH + H+ (R10052, EC 1.1.1.85). Catalysed by 3-isopropylmalate dehydrogenase: Amuc_0785.
* L-Aspartate <=> Oxaloacetate. L-Aspartate + 2-Oxoglutarate <=> Oxaloacetate + L-Glutamate (R00355, EC 2.6.1.1). Catalysed by aspartate aminotransferase: Amuc_1589.
* L-Glutamate => L-Glutamine. ATP + L-Glutamate + Ammonia <=> ADP + Orthophosphate + L-Glutamine (R00253, EC 6.3.1.2). Catalysed by glutamine synthetase: Amuc_1252, Amuc_1258.
* L-Glutamine => L-Glutamate. 2 L-Glutamate + NADP+ <=> L-Glutamine + 2-Oxoglutarate + NADPH + H+ (R00114, EC 1.4.1.13). Catalysed by glutamate synthase (NADPH) large chain: Amuc_1253.
* L-Threonine <=> Glycine. L-Threonine <=> Glycine + Acetaldehyde (R00751, EC 4.1.2.48). Catalysed by threonine aldolase: Amuc_1162.
* Glycine <=> L-Serine. 5,10-Methylenetetrahydrofolate + Glycine + H2O <=> Tetrahydrofolate + L-Serine (R00945, EC 2.1.2.1). Catalysed by glycine hydroxymethyltransferase: Amuc_1630.
* L-Serine => Pyruvate. L-Serine <=> Pyruvate + Ammonia (R00220, EC 4.3.1.17, 4.3.1.19). Catalysed by L-serine dehydratase: Amuc_1268; threonine dehydratase: Amuc_0585.
* (S)-1-Pyrroline-5-carboxylate => L-Proline. L-Proline + NAD+ <=> (S)-1-Pyrroline-5-carboxylate + NADH + H+ (R01248, EC 1.5.1.2). Catalysed by pyrroline-5-carboxylate reductase: Amuc_1990.
* O-Phospho-L-serine => L-Cysteine. O-Phospho-L-serine + Hydrogen sulfide <=> L-Cysteine + Orthophosphate (R07274, EC 2.5.1.47). Catalysed by cysteine synthase: Amuc_1301, Amuc_2014.
* L-Histidinol => L-Histidine. L-Histidinol + 2 NAD+ + H2O <=> L-Histidine + 2 NADH + 2 H+ (R01158, EC 1.1.1.23). Catalysed by histidinol dehydrogenase: Amuc_1714.
* L-Leucine <=> 4-Methyl-2-oxopentanoate. L-Leucine + 2-Oxoglutarate <=> 4-Methyl-2-oxopentanoate + L-Glutamate (R01090, EC 2.6.1.42). Catalysed by branched-chain amino acid aminotransferase: Amuc_0723.

Modules complete in this genome:
* Lysine biosynthesis, DAP dehydrogenase pathway, aspartate => lysine (M00526)
* Lysine biosynthesis, DAP aminotransferase pathway, aspartate => lysine (M00527)
* Valine/isoleucine biosynthesis, pyruvate => valine / 2-oxobutanoate => isoleucine (M00019)
* Cysteine biosynthesis, serine => cysteine (M00021)
* Tryptophan biosynthesis, chorismate => tryptophan (M00023)
* Ornithine biosynthesis, glutamate => ornithine (M00028)
* Citrate cycle, first carbon oxidation, oxaloacetate => 2-oxoglutarate (M00010)
* Glycolysis, core module involving three-carbon compounds (M00002)
* PRPP biosynthesis, ribose-5P => PRPP (M00005)
* Proline biosynthesis, glutamate => proline (M00015)
* Isoleucine biosynthesis, threonine => 2-oxobutanoate => isoleucine (M00570)
* Leucine biosynthesis, 2-oxoisovalerate => 2-oxoisocaproate (M00432)
* Arginine biosynthesis, ornithine => arginine (M00844)
